Biosynthesis of cofactors - Gallibacterium salpingitidis
KEGG pathway gss01240
Organism: Gallibacterium salpingitidis (Prokaryotes > Bacteria > other Gammaproteobacteria > Gallibacterium)
Derived from the reference map by orthology, which does not show that the pathway is active here.
Class: Pathway map

## Heme biosynthesis, plants and bacteria, glutamate => heme (module M00121, complete in this genome)
1. L-Glutamate => L-Glutamyl-tRNA(Glu). tRNA(Glu) + L-Glutamate + ATP <=> L-Glutamyl-tRNA(Glu) + Diphosphate + AMP (R05578, EC 6.1.1.17). Catalysed by glutamyl-tRNA synthetase: gltX (NYR30_12825).
2. L-Glutamyl-tRNA(Glu) => (S)-4-Amino-5-oxopentanoate. L-Glutamyl-tRNA(Glu) + NADPH + H+ <=> (S)-4-Amino-5-oxopentanoate + tRNA(Glu) + NADP+ (R04109, EC 1.2.1.70). Catalysed by glutamyl-tRNA reductase: hemA (NYR30_02935).
3. (S)-4-Amino-5-oxopentanoate => 5-Aminolevulinate. 5-Aminolevulinate <=> (S)-4-Amino-5-oxopentanoate (R02272, EC 5.4.3.8). Catalysed by glutamate-1-semialdehyde 2,1-aminomutase: hemL (NYR30_08870).
4. 5-Aminolevulinate => Porphobilinogen. 2 5-Aminolevulinate <=> Porphobilinogen + 2 H2O (R00036, EC 4.2.1.24). Catalysed by porphobilinogen synthase: hemB (NYR30_03125).
5. Porphobilinogen => Hydroxymethylbilane. 4 Porphobilinogen + H2O <=> Hydroxymethylbilane + 4 Ammonia (R00084, EC 2.5.1.61). Catalysed by hydroxymethylbilane synthase: hemC (NYR30_04815).
6. Hydroxymethylbilane => Uroporphyrinogen III. Hydroxymethylbilane <=> Uroporphyrinogen III + H2O (R03165, EC 4.2.1.75). Catalysed by uroporphyrinogen-III synthase: NYR30_04820.
7. Uroporphyrinogen III => Coproporphyrinogen III. Uroporphyrinogen III <=> Coproporphyrinogen III + 4 CO2 (R03197, EC 4.1.1.37). Catalysed by uroporphyrinogen decarboxylase: hemE (NYR30_01215).
8. Coproporphyrinogen III => Protoporphyrinogen IX. Coproporphyrinogen III + 2 S-Adenosyl-L-methionine <=> Protoporphyrinogen IX + 2 CO2 + 2 L-Methionine + 2 5'-Deoxyadenosine (R06895, EC 1.3.98.3). Catalysed by oxygen-independent coproporphyrinogen III oxidase: hemN (NYR30_07890).
9. Protoporphyrinogen IX => Protoporphyrin. Protoporphyrinogen IX + 3 Quinone <=> Protoporphyrin + 3 Hydroquinone (R09489, EC 1.3.5.3). Catalysed by menaquinone-dependent protoporphyrinogen oxidase: hemG (NYR30_13285).
10. Protoporphyrin => Heme. Protoporphyrin + Fe2+ <=> Heme + 2 H+ (R00310, EC 4.98.1.1). Catalysed by protoporphyrin/coproporphyrin ferrochelatase: hemH (NYR30_06070).

## Pimeloyl-ACP biosynthesis, BioC-BioH pathway, malonyl-ACP => pimeloyl-ACP (module M00572, complete in this genome)
1. Malonyl-[acyl-carrier protein] => Malonyl-[acp] methyl ester. S-Adenosyl-L-methionine + Malonyl-[acyl-carrier protein] <=> S-Adenosyl-L-homocysteine + Malonyl-[acp] methyl ester (R09543, EC 2.1.1.197). Catalysed by malonyl-CoA O-methyltransferase: bioC (NYR30_03875).
2. Malonyl-[acp] methyl ester => 3-Ketoglutaryl-[acp] methyl ester. Malonyl-[acp] methyl ester + Malonyl-[acyl-carrier protein] <=> 3-Ketoglutaryl-[acp] methyl ester + CO2 + Acyl-carrier protein (R10115, EC 2.3.1.179, 2.3.1.41). Catalysed by 3-oxoacyl-[acyl-carrier-protein] synthase I: fabB (NYR30_07205), NYR30_11865; 3-oxoacyl-[acyl-carrier-protein] synthase II: NYR30_11880.
3. 3-Ketoglutaryl-[acp] methyl ester => 3-Hydroxyglutaryl-[acp] methyl ester. 3-Ketoglutaryl-[acp] methyl ester + NADPH + H+ <=> 3-Hydroxyglutaryl-[acp] methyl ester + NADP+ (R10116, EC 1.1.1.100). Catalysed by 3-oxoacyl-[acyl-carrier protein] reductase: fabG (NYR30_11125), NYR30_11875.
4. 3-Hydroxyglutaryl-[acp] methyl ester => Enoylglutaryl-[acp] methyl ester. 3-Hydroxyglutaryl-[acp] methyl ester <=> Enoylglutaryl-[acp] methyl ester + H2O (R10117, EC 4.2.1.59). Catalysed by 3-hydroxyacyl-[acyl-carrier-protein] dehydratase: fabZ (NYR30_09380).
5. Enoylglutaryl-[acp] methyl ester => Glutaryl-[acp] methyl ester. Enoylglutaryl-[acp] methyl ester + NADPH + H+ <=> Glutaryl-[acp] methyl ester + NADP+ (R10118, EC 1.3.1.10). Catalysed by enoyl-[acyl-carrier protein] reductase I: fabI (NYR30_02115).
6. Glutaryl-[acp] methyl ester => 3-Ketopimeloyl-[acp] methyl ester. Glutaryl-[acp] methyl ester + Malonyl-[acyl-carrier protein] <=> 3-Ketopimeloyl-[acp] methyl ester + CO2 + Acyl-carrier protein (R10119, EC 2.3.1.179, 2.3.1.41). Catalysed by 3-oxoacyl-[acyl-carrier-protein] synthase I: fabB, NYR30_11865; 3-oxoacyl-[acyl-carrier-protein] synthase II: NYR30_11880.
7. 3-Ketopimeloyl-[acp] methyl ester => 3-Hydroxypimeloyl-[acp] methyl ester. 3-Ketopimeloyl-[acp] methyl ester + NADPH + H+ <=> 3-Hydroxypimeloyl-[acp] methyl ester + NADP+ (R10120, EC 1.1.1.100). Catalysed by 3-oxoacyl-[acyl-carrier protein] reductase: fabG, NYR30_11875.
8. 3-Hydroxypimeloyl-[acp] methyl ester => Enoylpimeloyl-[acp] methyl ester. 3-Hydroxypimeloyl-[acp] methyl ester <=> Enoylpimeloyl-[acp] methyl ester + H2O (R10121, EC 4.2.1.59). Catalysed by 3-hydroxyacyl-[acyl-carrier-protein] dehydratase: fabZ.
9. Enoylpimeloyl-[acp] methyl ester => Pimeloyl-[acyl-carrier protein] methyl ester. Enoylpimeloyl-[acp] methyl ester + NADPH + H+ <=> Pimeloyl-[acyl-carrier protein] methyl ester + NADP+ (R10122, EC 1.3.1.10). Catalysed by enoyl-[acyl-carrier protein] reductase I: fabI.
10. Pimeloyl-[acyl-carrier protein] methyl ester => Pimeloyl-[acyl-carrier protein]. Pimeloyl-[acyl-carrier protein] methyl ester + H2O <=> Pimeloyl-[acyl-carrier protein] + Methanol (R09725, EC 3.1.1.85). Catalysed by pimeloyl-[acyl-carrier protein] methyl ester esterase: NYR30_03870.

## Riboflavin biosynthesis, plants and bacteria, GTP => riboflavin/FMN/FAD (module M00125, complete in this genome)
1. GTP => 2,5-Diamino-6-(5-phospho-D-ribosylamino)pyrimidin-4(3H)-one. GTP + 4 H2O <=> Formate + 2,5-Diamino-6-(5-phospho-D-ribosylamino)pyrimidin-4(3H)-one + 2 Orthophosphate (R00425, EC 3.5.4.25). Catalysed by GTP cyclohydrolase II: ribA (NYR30_09565).
2. 2,5-Diamino-6-(5-phospho-D-ribosylamino)pyrimidin-4(3H)-one => 5-Amino-6-(5'-phosphoribosylamino)uracil. 2,5-Diamino-6-(5-phospho-D-ribosylamino)pyrimidin-4(3H)-one + H2O <=> 5-Amino-6-(5'-phosphoribosylamino)uracil + Ammonia (R03459, EC 3.5.4.26). Catalysed by diaminohydroxyphosphoribosylaminopyrimidine deaminase / 5-amino-6-(5-phosphoribosylamino)uracil reductase: ribD (NYR30_03605).
3. 5-Amino-6-(5'-phosphoribosylamino)uracil => 5-Amino-6-(5'-phospho-D-ribitylamino)uracil. 5-Amino-6-(5'-phospho-D-ribitylamino)uracil + NADP+ <=> 5-Amino-6-(5'-phosphoribosylamino)uracil + NADPH + H+ (R03458, EC 1.1.1.193). Catalysed by diaminohydroxyphosphoribosylaminopyrimidine deaminase / 5-amino-6-(5-phosphoribosylamino)uracil reductase: ribD.
4. 5-Amino-6-(5'-phospho-D-ribitylamino)uracil => 5-Amino-6-(1-D-ribitylamino)uracil. 5-Amino-6-(5'-phospho-D-ribitylamino)uracil + H2O <=> 5-Amino-6-(1-D-ribitylamino)uracil + Orthophosphate (R07280, EC 3.1.3.104). Catalysed by FMN hydrolase / 5-amino-6-(5-phospho-D-ribitylamino)uracil phosphatase: NYR30_09495.
5. New starting compound: D-Ribulose 5-phosphate => L-3,4-Dihydroxybutan-2-one 4-phosphate. D-Ribulose 5-phosphate <=> L-3,4-Dihydroxybutan-2-one 4-phosphate + Formate (R07281, EC 4.1.99.12). Catalysed by 3,4-dihydroxy 2-butanone 4-phosphate synthase: ribB (NYR30_13220).
6. 5-Amino-6-(1-D-ribitylamino)uracil + L-3,4-Dihydroxybutan-2-one 4-phosphate => 6,7-Dimethyl-8-(D-ribityl)lumazine. 5-Amino-6-(1-D-ribitylamino)uracil + L-3,4-Dihydroxybutan-2-one 4-phosphate <=> 6,7-Dimethyl-8-(D-ribityl)lumazine + 2 H2O + Orthophosphate (R04457, EC 2.5.1.78). Catalysed by 6,7-dimethyl-8-ribityllumazine synthase: ribE (NYR30_04690).
7. 6,7-Dimethyl-8-(D-ribityl)lumazine => Riboflavin. 2 6,7-Dimethyl-8-(D-ribityl)lumazine <=> Riboflavin + 5-Amino-6-(1-D-ribitylamino)uracil (R00066, EC 2.5.1.9). Catalysed by riboflavin synthase: NYR30_05290.
8. Riboflavin => FMN. ATP + Riboflavin <=> ADP + FMN (R00549, EC 2.7.1.26). Catalysed by riboflavin kinase / FMN adenylyltransferase: ribF (NYR30_13305).
9. FMN => FAD. ATP + FMN <=> Diphosphate + FAD (R00161, EC 2.7.7.2). Catalysed by riboflavin kinase / FMN adenylyltransferase: ribF.

## Menaquinone biosynthesis, chorismate (+ polyprenyl-PP) => menaquinol (module M00116, complete in this genome)
1. Chorismate <=> Isochorismate (R01717, EC 5.4.4.2). Catalysed by menaquinone-specific isochorismate synthase: NYR30_12715.
2. Isochorismate => 2-Succinyl-5-enolpyruvyl-6-hydroxy-3-cyclohexene-1-carboxylate. Isochorismate + 2-Oxoglutarate <=> 2-Succinyl-5-enolpyruvyl-6-hydroxy-3-cyclohexene-1-carboxylate + CO2 (R08165, EC 2.2.1.9). Catalysed by 2-succinyl-5-enolpyruvyl-6-hydroxy-3-cyclohexene-1-carboxylate synthase: menD (NYR30_12710).
3. 2-Succinyl-5-enolpyruvyl-6-hydroxy-3-cyclohexene-1-carboxylate => (1R,6R)-6-Hydroxy-2-succinylcyclohexa-2,4-diene-1-carboxylate. 2-Succinyl-5-enolpyruvyl-6-hydroxy-3-cyclohexene-1-carboxylate <=> (1R,6R)-6-Hydroxy-2-succinylcyclohexa-2,4-diene-1-carboxylate + Pyruvate (R08166, EC 4.2.99.20). Catalysed by 2-succinyl-6-hydroxy-2,4-cyclohexadiene-1-carboxylate synthase: menH (NYR30_09995).
4. (1R,6R)-6-Hydroxy-2-succinylcyclohexa-2,4-diene-1-carboxylate => 2-Succinylbenzoate. 2-Succinylbenzoate + H2O <=> (1R,6R)-6-Hydroxy-2-succinylcyclohexa-2,4-diene-1-carboxylate (R04031, EC 4.2.1.113). Catalysed by o-succinylbenzoate synthase: menC (NYR30_01575).
5. 2-Succinylbenzoate => 2-Succinylbenzoyl-CoA. ATP + 2-Succinylbenzoate + CoA <=> AMP + Diphosphate + 2-Succinylbenzoyl-CoA (R04030, EC 6.2.1.26). Catalysed by o-succinylbenzoate---CoA ligase: menE (NYR30_08675).
6. 2-Succinylbenzoyl-CoA => 1,4-Dihydroxy-2-naphthoyl-CoA. 2-Succinylbenzoyl-CoA <=> 1,4-Dihydroxy-2-naphthoyl-CoA + H2O (R07263, EC 4.1.3.36). Catalysed by naphthoate synthase: menB (NYR30_10000).
7. 1,4-Dihydroxy-2-naphthoyl-CoA => 1,4-Dihydroxy-2-naphthoate. 1,4-Dihydroxy-2-naphthoyl-CoA + H2O <=> 1,4-Dihydroxy-2-naphthoate + CoA (R07262, EC 3.1.2.28). Catalysed by 1,4-dihydroxy-2-naphthoyl-CoA hydrolase: NYR30_06065.
8. 1,4-Dihydroxy-2-naphthoate + all-trans-Polyprenyl diphosphate => Demethylmenaquinol. all-trans-Polyprenyl diphosphate + 1,4-Dihydroxy-2-naphthoate <=> Demethylmenaquinol + Diphosphate + CO2 (R10757, EC 2.5.1.74). Catalysed by 1,4-dihydroxy-2-naphthoate polyprenyltransferase: NYR30_10875.
9. Demethylmenaquinol => Menaquinol. Demethylmenaquinol + S-Adenosyl-L-methionine <=> Menaquinol + S-Adenosyl-L-homocysteine (R09736, EC 2.1.1.163). Catalysed by demethylmenaquinone methyltransferase / 2-methoxy-6-polyprenyl-1,4-benzoquinol methylase: ubiE (NYR30_03095).

## Siroheme biosynthesis, glutamyl-tRNA => siroheme (module M00846, complete in this genome)
1. L-Glutamyl-tRNA(Glu) => (S)-4-Amino-5-oxopentanoate. Reaction R04109 (hemA), as in step 2 of module M00121.
2. (S)-4-Amino-5-oxopentanoate => 5-Aminolevulinate. Reaction R02272 (hemL), as in step 3 of module M00121.
3. 5-Aminolevulinate => Porphobilinogen. Reaction R00036 (hemB), as in step 4 of module M00121.
4. Porphobilinogen => Hydroxymethylbilane. Reaction R00084 (hemC), as in step 5 of module M00121.
5. Hydroxymethylbilane => Uroporphyrinogen III. Reaction R03165 (NYR30_04820), as in step 6 of module M00121.
6. Uroporphyrinogen III => Precorrin 2. 2 S-Adenosyl-L-methionine + Uroporphyrinogen III <=> 2 S-Adenosyl-L-homocysteine + Precorrin 2 (R03194, EC 2.1.1.107). Catalysed by uroporphyrin-III C-methyltransferase / precorrin-2 dehydrogenase / sirohydrochlorin ferrochelatase: cysG (NYR30_12555); uroporphyrin-III C-methyltransferase: NYR30_04825.
7. Precorrin 2 => Sirohydrochlorin. Precorrin 2 + NAD+ <=> Sirohydrochlorin + NADH + H+ (R03947, EC 1.3.1.76). Catalysed by uroporphyrin-III C-methyltransferase / precorrin-2 dehydrogenase / sirohydrochlorin ferrochelatase: cysG.
8. Sirohydrochlorin => Siroheme. Siroheme + 2 H+ <=> Fe2+ + Sirohydrochlorin (R02864, EC 4.99.1.4). Catalysed by uroporphyrin-III C-methyltransferase / precorrin-2 dehydrogenase / sirohydrochlorin ferrochelatase: cysG.

## Tetrahydrofolate biosynthesis, GTP => THF (module M00126, complete in this genome)
1. GTP => Formamidopyrimidine nucleoside triphosphate. GTP + H2O <=> Formamidopyrimidine nucleoside triphosphate (R00428, EC 3.5.4.16). Catalysed by GTP cyclohydrolase IA: folE (NYR30_03625).
2. Formamidopyrimidine nucleoside triphosphate => 2,5-Diaminopyrimidine nucleoside triphosphate. Formamidopyrimidine nucleoside triphosphate + H2O <=> 2,5-Diaminopyrimidine nucleoside triphosphate + Formate (R05046, EC 3.5.4.16). Catalysed by GTP cyclohydrolase IA: folE.
3. 2,5-Diaminopyrimidine nucleoside triphosphate <=> 2,5-Diamino-6-(5'-triphosphoryl-3',4'-trihydroxy-2'-oxopentyl)-amino-4-oxopyrimidine (R05048, EC 3.5.4.16). Catalysed by GTP cyclohydrolase IA: folE.
4. 2,5-Diamino-6-(5'-triphosphoryl-3',4'-trihydroxy-2'-oxopentyl)-amino-4-oxopyrimidine => 7,8-Dihydroneopterin 3'-triphosphate. 7,8-Dihydroneopterin 3'-triphosphate + H2O <=> 2,5-Diamino-6-(5'-triphosphoryl-3',4'-trihydroxy-2'-oxopentyl)-amino-4-oxopyrimidine (R04639, EC 3.5.4.16). Catalysed by GTP cyclohydrolase IA: folE.
5. 7,8-Dihydroneopterin 3'-triphosphate => Dihydroneopterin phosphate. 7,8-Dihydroneopterin 3'-triphosphate + H2O <=> Dihydroneopterin phosphate + Diphosphate (R04638, EC 3.6.1.67). Catalysed by dihydroneopterin triphosphate diphosphatase: nudB (NYR30_06255).
6. Dihydroneopterin phosphate => 7,8-Dihydroneopterin. Reaction R04621. No gene is listed for this step.
7. 7,8-Dihydroneopterin => 6-(Hydroxymethyl)-7,8-dihydropterin. 7,8-Dihydroneopterin <=> Glycolaldehyde + 6-(Hydroxymethyl)-7,8-dihydropterin (R03504, EC 4.1.2.25). Catalysed by 7,8-dihydroneopterin aldolase/epimerase/oxygenase: folB (NYR30_06105).
8. 6-(Hydroxymethyl)-7,8-dihydropterin => 6-Hydroxymethyl-7,8-dihydropterin diphosphate. ATP + 6-(Hydroxymethyl)-7,8-dihydropterin <=> AMP + 6-Hydroxymethyl-7,8-dihydropterin diphosphate (R03503, EC 2.7.6.3). Catalysed by 2-amino-4-hydroxy-6-hydroxymethyldihydropteridine diphosphokinase: folK (NYR30_09335).
9. From the product of step 7: 6-(Hydroxymethyl)-7,8-dihydropterin => Dihydropteroate. 6-(Hydroxymethyl)-7,8-dihydropterin + 4-Aminobenzoate <=> Dihydropteroate + H2O (R03066, EC 2.5.1.15). Catalysed by dihydropteroate synthase: folP (NYR30_07195).
10. From the product of step 8: 6-Hydroxymethyl-7,8-dihydropterin diphosphate => Dihydropteroate. 6-Hydroxymethyl-7,8-dihydropterin diphosphate + 4-Aminobenzoate <=> Diphosphate + Dihydropteroate (R03067, EC 2.5.1.15). Catalysed by dihydropteroate synthase: folP.
11. Dihydropteroate => Dihydrofolate. ATP + Dihydropteroate + L-Glutamate <=> ADP + Orthophosphate + Dihydrofolate (R02237, EC 6.3.2.12, 6.3.2.17). Catalysed by dihydrofolate synthase / folylpolyglutamate synthase: folC (NYR30_05980).
12. Dihydrofolate <=> Tetrahydrofolate. Tetrahydrofolate + NAD+ <=> Dihydrofolate + NADH + H+ (R00936, EC 1.5.1.3). Catalysed by dihydrofolate reductase: folA (NYR30_00125). Alternatively: Tetrahydrofolate + NADP+ <=> Dihydrofolate + NADPH + H+ (R00939, EC 1.5.1.3). Catalysed by dihydrofolate reductase: folA.

## Pyrimidine ribonucleotide biosynthesis, UMP => UDP/UTP,CDP/CTP (module M00052, complete in this genome)
1. UMP <=> UDP. ATP + UMP <=> ADP + UDP (R00158, EC 2.7.4.22). Catalysed by uridylate kinase: pyrH (NYR30_09425).
2. UDP <=> UTP. ATP + UDP <=> ADP + UTP (R00156, EC 2.7.4.6). Catalysed by nucleoside-diphosphate kinase: ndk (NYR30_02200).
3. UTP => CTP. ATP + UTP + Ammonia <=> ADP + Orthophosphate + CTP (R00571, EC 6.3.4.2). Catalysed by CTP synthase: pyrG (NYR30_13085). Alternatively: ATP + UTP + L-Glutamine + H2O <=> ADP + Orthophosphate + CTP + L-Glutamate (R00573, EC 6.3.4.2). Catalysed by CTP synthase: pyrG.
4. CTP <=> CDP. ATP + CDP <=> ADP + CTP (R00570, EC 2.7.4.6). Catalysed by nucleoside-diphosphate kinase: ndk.

## Coenzyme A biosynthesis, pantothenate => CoA (module M00120, complete in this genome)
1. Pantothenate => D-4'-Phosphopantothenate. ATP + Pantothenate <=> ADP + D-4'-Phosphopantothenate (R03018, EC 2.7.1.33). Catalysed by type I pantothenate kinase: coaA (NYR30_13105).
2. D-4'-Phosphopantothenate => (R)-4'-Phosphopantothenoyl-L-cysteine. CTP + D-4'-Phosphopantothenate + L-Cysteine <=> CMP + Diphosphate + (R)-4'-Phosphopantothenoyl-L-cysteine (R04231, EC 6.3.2.5). Catalysed by phosphopantothenoylcysteine decarboxylase / phosphopantothenate---cysteine ligase: coaBC (NYR30_10910).
3. (R)-4'-Phosphopantothenoyl-L-cysteine => Pantetheine 4'-phosphate. (R)-4'-Phosphopantothenoyl-L-cysteine <=> Pantetheine 4'-phosphate + CO2 (R03269, EC 4.1.1.36). Catalysed by phosphopantothenoylcysteine decarboxylase / phosphopantothenate---cysteine ligase: coaBC.
4. Pantetheine 4'-phosphate => Dephospho-CoA. ATP + Pantetheine 4'-phosphate <=> Diphosphate + Dephospho-CoA (R03035, EC 2.7.7.3). Catalysed by pantetheine-phosphate adenylyltransferase: coaD (NYR30_01160).
5. Dephospho-CoA => CoA. ATP + Dephospho-CoA <=> ADP + CoA (R00130, EC 2.7.1.24). Catalysed by dephospho-CoA kinase: coaE (NYR30_09115).

## Biotin biosynthesis, pimeloyl-ACP/CoA => biotin (module M00123, complete in this genome)
1. Pimeloyl-[acyl-carrier protein] => 8-Amino-7-oxononanoate. Pimeloyl-[acyl-carrier protein] + L-Alanine <=> 8-Amino-7-oxononanoate + Acyl-carrier protein + CO2 (R10124, EC 2.3.1.47). Catalysed by 8-amino-7-oxononanoate synthase: bioF (NYR30_03865).
2. New starting compound: Pimeloyl-CoA => 8-Amino-7-oxononanoate. Pimeloyl-CoA + L-Alanine <=> 8-Amino-7-oxononanoate + CoA + CO2 (R03210, EC 2.3.1.47). Catalysed by 8-amino-7-oxononanoate synthase: bioF.
3. 8-Amino-7-oxononanoate => 7,8-Diaminononanoate. S-Adenosyl-L-methionine + 8-Amino-7-oxononanoate <=> S-Adenosyl-4-methylthio-2-oxobutanoate + 7,8-Diaminononanoate (R03231, EC 2.6.1.62). Catalysed by adenosylmethionine---8-amino-7-oxononanoate aminotransferase: bioA (NYR30_03850).
4. 7,8-Diaminononanoate => Dethiobiotin. ATP + 7,8-Diaminononanoate + CO2 <=> ADP + Orthophosphate + Dethiobiotin (R03182, EC 6.3.3.3). Catalysed by dethiobiotin synthetase: bioD (NYR30_04785), bioD (NYR30_05055).
5. Dethiobiotin => Biotin. Dethiobiotin + Sulfur donor + 2 S-Adenosyl-L-methionine + 2 e- + 2 H+ <=> Biotin + 2 L-Methionine + 2 5'-Deoxyadenosine (R01078, EC 2.8.1.6). Catalysed by biotin synthase: bioB (NYR30_03950).

## Molybdenum cofactor biosynthesis, GTP => molybdenum cofactor (module M00880, complete in this genome)
1. GTP => (8S)-3',8-Cyclo-7,8-dihydroguanosine 5'-triphosphate. GTP + S-Adenosyl-L-methionine + Reduced acceptor <=> (8S)-3',8-Cyclo-7,8-dihydroguanosine 5'-triphosphate + 5'-Deoxyadenosine + L-Methionine + Acceptor (R09394, EC 4.1.99.22). Catalysed by GTP 3',8-cyclase: moaA (NYR30_05125).
2. (8S)-3',8-Cyclo-7,8-dihydroguanosine 5'-triphosphate => Precursor Z. (8S)-3',8-Cyclo-7,8-dihydroguanosine 5'-triphosphate + H2O <=> Precursor Z + Diphosphate (R11372, EC 4.6.1.17). Catalysed by cyclic pyranopterin monophosphate synthase: moaC (NYR30_05130).
3. Precursor Z => Molybdopterin. Precursor Z + 2 Thiocarboxy-[sulfur-carrier protein] <=> Molybdopterin + 2 Sulfur-carrier protein (R09395, EC 2.8.1.12). Catalysed by molybdopterin synthase catalytic subunit: moaE (NYR30_05140).
4. Molybdopterin => Adenylated molybdopterin. ATP + Molybdopterin <=> Diphosphate + Adenylated molybdopterin (R09726, EC 2.7.7.75). Catalysed by molybdopterin adenylyltransferase: mog (NYR30_02660).
5. Adenylated molybdopterin => Molybdoenzyme molybdenum cofactor. Adenylated molybdopterin + Molybdate <=> Molybdoenzyme molybdenum cofactor + AMP + H2O (R09735, EC 2.10.1.1). Catalysed by molybdopterin molybdotransferase: moeA (NYR30_07210).

## Adenine ribonucleotide biosynthesis, IMP => ADP,ATP (module M00049, complete in this genome)
1. IMP => N6-(1,2-Dicarboxyethyl)-AMP. GTP + IMP + L-Aspartate <=> GDP + Orthophosphate + N6-(1,2-Dicarboxyethyl)-AMP (R01135, EC 6.3.4.4). Catalysed by adenylosuccinate synthase: purA (NYR30_02780).
2. N6-(1,2-Dicarboxyethyl)-AMP => AMP. N6-(1,2-Dicarboxyethyl)-AMP <=> Fumarate + AMP (R01083, EC 4.3.2.2). Catalysed by adenylosuccinate lyase: purB (NYR30_11640).
3. AMP => ADP. ATP + AMP <=> 2 ADP (R00127, EC 2.7.4.3). Catalysed by adenylate kinase: adk (NYR30_03895).
4. ADP => ATP. ATP + NDP <=> ADP + Nucleoside triphosphate (R00331, EC 2.7.4.6). Catalysed by nucleoside-diphosphate kinase: ndk.

## Lipoic acid biosynthesis, plants and bacteria, octanoyl-ACP => dihydrolipoyl-E2/H (module M00881, complete in this genome)
1. Octanoyl-[acp] => [Lipoyl-carrier protein E2]-N6-octanoyl-L-lysine. Octanoyl-[acp] + Lipoyl-carrier protein E2 <=> [Lipoyl-carrier protein E2]-N6-octanoyl-L-lysine + Acyl-carrier protein (R12427, EC 2.3.1.181). Catalysed by lipoyl(octanoyl) transferase: lipB (NYR30_00585).
2. [Lipoyl-carrier protein E2]-N6-octanoyl-L-lysine => Enzyme N6-(dihydrolipoyl)lysine. [Lipoyl-carrier protein E2]-N6-octanoyl-L-lysine + [Fe-S] cluster scaffold protein carrying a [4Fe-4S]2+ cluster + 2 S-Adenosyl-L-methionine + 2 Reduced [2Fe-2S] ferredoxin + 8 H+ <=> Enzyme N6-(dihydrolipoyl)lysine + [Fe-S] cluster scaffold protein + 2 Hydrogen sulfide + 4 Fe2+ + 2 L-Methionine + 2 5'-Deoxyadenosine + 2 Oxidized [2Fe-2S] ferredoxin (R12423, EC 2.8.1.8). Catalysed by lipoyl synthase: lipA (NYR30_00580).
3. From the substrate of step 1: Octanoyl-[acp] => [Glycine cleavage system H]-N6-octanoyl-L-lysine. Octanoyl-[acp] + Glycine cleavage system H <=> [Glycine cleavage system H]-N6-octanoyl-L-lysine + Acyl-carrier protein (R12428, EC 2.3.1.181). Catalysed by lipoyl(octanoyl) transferase: lipB.
4. [Glycine cleavage system H]-N6-octanoyl-L-lysine => Dihydrolipoylprotein. [Glycine cleavage system H]-N6-octanoyl-L-lysine + [Fe-S] cluster scaffold protein carrying a [4Fe-4S]2+ cluster + 2 S-Adenosyl-L-methionine + 2 Reduced [2Fe-2S] ferredoxin + 8 H+ <=> Dihydrolipoylprotein + [Fe-S] cluster scaffold protein + 2 Hydrogen sulfide + 4 Fe2+ + 2 L-Methionine + 2 5'-Deoxyadenosine + 2 Oxidized [2Fe-2S] ferredoxin (R12424, EC 2.8.1.8). Catalysed by lipoyl synthase: lipA.

## Ubiquinone biosynthesis, prokaryotes, chorismate (+ polyprenyl-PP) => ubiquinol (module M00117, partly present)
1. Chorismate <=> 4-Hydroxybenzoate. 4-Hydroxybenzoate + Pyruvate <=> Chorismate (R01302, EC 4.1.3.40). Catalysed by chorismate lyase: NYR30_10495.
2. 4-Hydroxybenzoate + all-trans-Polyprenyl diphosphate => 4-Hydroxy-3-polyprenylbenzoate. all-trans-Polyprenyl diphosphate + 4-Hydroxybenzoate <=> 4-Hydroxy-3-polyprenylbenzoate + Diphosphate (R05000, EC 2.5.1.39). Catalysed by 4-hydroxybenzoate polyprenyltransferase: ubiA (NYR30_13160).
3. 4-Hydroxy-3-polyprenylbenzoate => 2-Polyprenylphenol. 2-Polyprenylphenol + CO2 <=> 4-Hydroxy-3-polyprenylbenzoate (R04985, EC 4.1.1.98). Catalysed by 4-hydroxy-3-polyprenylbenzoate decarboxylase: ubiD (NYR30_09580).
4. 2-Polyprenylphenol => 2-Polyprenyl-6-hydroxyphenol. 2-Polyprenylphenol + NADPH + H+ + Oxygen <=> 2-Polyprenyl-6-hydroxyphenol + NADP+ + H2O (R08768, EC 1.14.13.240). Catalysed by 2-polyprenylphenol 6-hydroxylase: NYR30_01505.
5. 2-Polyprenyl-6-hydroxyphenol => 2-Polyprenyl-6-methoxyphenol. 2-Polyprenyl-6-hydroxyphenol + S-Adenosyl-L-methionine <=> 2-Polyprenyl-6-methoxyphenol + S-Adenosyl-L-homocysteine (R08769, EC 2.1.1.222). Catalysed by 2-polyprenyl-6-hydroxyphenyl methylase / 3-demethylubiquinone-9 3-methyltransferase: ubiG (NYR30_07135).
6. 2-Polyprenyl-6-methoxyphenol => 2-Methoxy-6-all-trans-polyprenyl-1,4-benzoquinol. 2-Polyprenyl-6-methoxyphenol + Oxygen <=> 2-Methoxy-6-all-trans-polyprenyl-1,4-benzoquinol + H2O (R12658, EC 1.14.13.-). Catalysed by 2-octaprenyl-6-methoxyphenol hydroxylase: ubiH (NYR30_01500).
7. 2-Methoxy-6-all-trans-polyprenyl-1,4-benzoquinol => 5-Methoxy-2-methyl-3-(all-trans-polyprenyl)benzene-1,4-diol. S-Adenosyl-L-methionine + 2-Methoxy-6-all-trans-polyprenyl-1,4-benzoquinol <=> S-Adenosyl-L-homocysteine + 5-Methoxy-2-methyl-3-(all-trans-polyprenyl)benzene-1,4-diol (R09737, EC 2.1.1.201). Catalysed by demethylmenaquinone methyltransferase / 2-methoxy-6-polyprenyl-1,4-benzoquinol methylase: ubiE.
8. 5-Methoxy-2-methyl-3-(all-trans-polyprenyl)benzene-1,4-diol => 3-Demethylubiquinol. 5-Methoxy-2-methyl-3-(all-trans-polyprenyl)benzene-1,4-diol + Reduced acceptor + Oxygen <=> 3-Demethylubiquinol + Acceptor + H2O (R12067, EC 1.14.99.60). Catalysed by 3-demethoxyubiquinol 3-hydroxylase: NYR30_07700.
9. 3-Demethylubiquinol => Ubiquinol. S-Adenosyl-L-methionine + 3-Demethylubiquinol <=> S-Adenosyl-L-homocysteine + Ubiquinol (R12657, EC 2.1.1.64). Catalysed by 2-polyprenyl-6-hydroxyphenyl methylase / 3-demethylubiquinone-9 3-methyltransferase: ubiG.

## De novo pyrimidine biosynthesis, glutamine (+ PRPP) => UMP (module M00051, partly present)
1. L-Glutamine => Carbamoyl phosphate. 2 ATP + L-Glutamine + HCO3- + H2O <=> 2 ADP + Orthophosphate + L-Glutamate + Carbamoyl phosphate (R00575, EC 6.3.5.5). Catalysed by carbamoyl-phosphate synthase large subunit: carB (NYR30_01285); carbamoyl-phosphate synthase small subunit: carA (NYR30_01290).
2. Carbamoyl phosphate => N-Carbamoyl-L-aspartate. Reaction R01397. No gene is listed for this step.
3. N-Carbamoyl-L-aspartate => (S)-Dihydroorotate. Reaction R01993. No gene is listed for this step.
4. (S)-Dihydroorotate => Orotate. (S)-Dihydroorotate + Quinone <=> Orotate + Hydroquinone (R01868, EC 1.3.5.2). Catalysed by dihydroorotate dehydrogenase: pyrD (NYR30_04895).
5. Orotate + 5-Phospho-alpha-D-ribose 1-diphosphate => Orotidine 5'-phosphate. Orotidine 5'-phosphate + Diphosphate <=> Orotate + 5-Phospho-alpha-D-ribose 1-diphosphate (R01870, EC 2.4.2.10). Catalysed by orotate phosphoribosyltransferase: pyrE (NYR30_12655).
6. Orotidine 5'-phosphate => UMP. Orotidine 5'-phosphate <=> UMP + CO2 (R00965, EC 4.1.1.23). Catalysed by orotidine-5'-phosphate decarboxylase: pyrF (NYR30_09720).

## C1-unit interconversion, prokaryotes (module M00140, partly present)
1. Tetrahydrofolate => 5,10-Methylenetetrahydrofolate. 5,10-Methylenetetrahydrofolate + Glycine + H2O <=> Tetrahydrofolate + L-Serine (R00945, EC 2.1.2.1). Catalysed by glycine hydroxymethyltransferase: NYR30_02230.
2. 5,10-Methylenetetrahydrofolate <=> 5,10-Methenyltetrahydrofolate. 5,10-Methylenetetrahydrofolate + NADP+ <=> 5,10-Methenyltetrahydrofolate + NADPH (R01220, EC 1.5.1.5). Catalysed by methylenetetrahydrofolate dehydrogenase (NADP+) / methenyltetrahydrofolate cyclohydrolase: folD (NYR30_03200).
3. 5,10-Methenyltetrahydrofolate <=> 10-Formyltetrahydrofolate. 5,10-Methenyltetrahydrofolate + H2O <=> 10-Formyltetrahydrofolate + H+ (R01655, EC 3.5.4.9). Catalysed by methylenetetrahydrofolate dehydrogenase (NADP+) / methenyltetrahydrofolate cyclohydrolase: folD.
4. 10-Formyltetrahydrofolate => Tetrahydrofolate. Reaction R00943. No gene is listed for this step.

## Thiamine biosynthesis, archaea, AIR (+ NAD+) => TMP/TPP (module M00896, partly present)
1. Glycine + NAD+ => ADP-5-ethyl-4-methylthiazole-2-carboxylate. Reaction R12026. No gene is listed for this step.
2. ADP-5-ethyl-4-methylthiazole-2-carboxylate => 2-(2-Carboxy-4-methylthiazol-5-yl)ethyl phosphate. Reaction R10711. No gene is listed for this step.
3. New starting compound: Aminoimidazole ribotide => 4-Amino-2-methyl-5-(phosphooxymethyl)pyrimidine. Reaction R03472. No gene is listed for this step.
4. 4-Amino-2-methyl-5-(phosphooxymethyl)pyrimidine => 4-Amino-5-hydroxymethyl-2-methylpyrimidine diphosphate. ATP + 4-Amino-2-methyl-5-(phosphooxymethyl)pyrimidine <=> ADP + 4-Amino-5-hydroxymethyl-2-methylpyrimidine diphosphate (R04509, EC 2.7.4.7). Catalysed by hydroxymethylpyrimidine/phosphomethylpyrimidine kinase: thiD (NYR30_12600).
5. 4-Amino-5-hydroxymethyl-2-methylpyrimidine diphosphate + 2-(2-Carboxy-4-methylthiazol-5-yl)ethyl phosphate => Thiamin monophosphate. 4-Amino-5-hydroxymethyl-2-methylpyrimidine diphosphate + 2-(2-Carboxy-4-methylthiazol-5-yl)ethyl phosphate <=> Thiamin monophosphate + Diphosphate + CO2 (R10712, EC 2.5.1.3). Catalysed by thiamine-phosphate pyrophosphorylase: thiE (NYR30_12605).
6. Thiamin monophosphate => Thiamin diphosphate. ATP + Thiamin monophosphate <=> ADP + Thiamin diphosphate (R00617, EC 2.7.4.16). Catalysed by thiamine-monophosphate kinase: thiL (NYR30_04680).

## Glutathione biosynthesis, glutamate => glutathione (module M00118, partly present)
1. L-Glutamate => gamma-L-Glutamyl-L-cysteine. ATP + L-Glutamate + L-Cysteine <=> ADP + Orthophosphate + gamma-L-Glutamyl-L-cysteine (R00894, EC 6.3.2.2). Catalysed by glutamate---cysteine ligase: gshAB (NYR30_02275).
2. gamma-L-Glutamyl-L-cysteine => Glutathione. ATP + gamma-L-Glutamyl-L-cysteine + Glycine <=> ADP + Orthophosphate + Glutathione (R00497, EC 6.3.2.3). Catalysed by glutamate---cysteine ligase / glutathione synthase: gshAB.

## Further reactions
  Adenylyl-[sulfur-carrier protein] => Thiocarboxy-[sulfur-carrier protein]. [Enzyme]-S-sulfanylcysteine + Adenylyl-[sulfur-carrier protein] + Reduced acceptor <=> AMP + Thiocarboxy-[sulfur-carrier protein] + [Enzyme]-cysteine + Acceptor (R07461, EC 2.8.1.4). Catalysed by tRNA uracil 4-sulfurtransferase: thiI (NYR30_05260).
  Coproporphyrin III => Fe-coproporphyrin III. Fe-coproporphyrin III + 2 H+ <=> Coproporphyrin III + Fe2+ (R11329, EC 4.99.1.9). Catalysed by protoporphyrin/coproporphyrin ferrochelatase: hemH.
  D-Fructose 6-phosphate => D-Mannose 6-phosphate. D-Mannose 6-phosphate <=> D-Fructose 6-phosphate (R00772, EC 5.3.1.8). Catalysed by mannose-6-phosphate isomerase: manA (NYR30_02070).
  D-Glucose 1-phosphate => UDP-glucose. UTP + D-Glucose 1-phosphate <=> Diphosphate + UDP-glucose (R00289, EC 2.7.7.9). Catalysed by UTP--glucose-1-phosphate uridylyltransferase: galU (NYR30_00830).
  L-Gulonate => L-Gulono-1,4-lactone. L-Gulono-1,4-lactone + H2O <=> L-Gulonate (R02933, EC 3.1.1.17). Catalysed by gluconolactonase: NYR30_10730.
  2-Oxo-3-hydroxy-4-phosphobutanoate <=> O-Phospho-4-hydroxy-L-threonine. O-Phospho-4-hydroxy-L-threonine + 2-Oxoglutarate <=> 2-Oxo-3-hydroxy-4-phosphobutanoate + L-Glutamate (R05085, EC 2.6.1.52). Catalysed by phosphoserine aminotransferase: serC (NYR30_02975).
  O-Phospho-4-hydroxy-L-threonine => 2-Amino-3-oxo-4-phosphonooxybutyrate. O-Phospho-4-hydroxy-L-threonine + NAD+ <=> 2-Amino-3-oxo-4-phosphonooxybutyrate + NADH + H+ (R05681, EC 1.1.1.262). Catalysed by 4-hydroxythreonine-4-phosphate dehydrogenase: NYR30_00960.
  2-Amino-3-oxo-4-phosphonooxybutyrate => 3-Amino-2-oxopropyl phosphate. 2-Amino-3-oxo-4-phosphonooxybutyrate <=> 3-Amino-2-oxopropyl phosphate + CO2 (R07406, EC 1.1.1.262). Catalysed by 4-hydroxythreonine-4-phosphate dehydrogenase: NYR30_00960.
  L-Valine <=> 3-Methyl-2-oxobutanoic acid. L-Valine + 2-Oxoglutarate <=> 3-Methyl-2-oxobutanoic acid + L-Glutamate (R01214, EC 2.6.1.42). Catalysed by branched-chain amino acid aminotransferase: NYR30_06545.
  8-Amino-7-(carboxyamino)nonanoate => Dethiobiotin. 8-Amino-7-(carboxyamino)nonanoate + ATP <=> Dethiobiotin + ADP + Orthophosphate (R12934, EC 6.3.3.3). Catalysed by dethiobiotin synthetase: bioD.
  D-Ribose 5-phosphate + D-Glyceraldehyde 3-phosphate + L-Glutamine => Pyridoxal phosphate. D-Ribose 5-phosphate + D-Glyceraldehyde 3-phosphate + L-Glutamine <=> Pyridoxal phosphate + L-Glutamate + 3 H2O + Orthophosphate (R10089, EC 4.3.3.6). Catalysed by pyridoxal 5'-phosphate synthase pdxS subunit: pdxS (NYR30_09535); pyridoxal 5'-phosphate synthase pdxT subunit: pdxT (NYR30_09530).
  Chorismate => 4-Amino-4-deoxychorismate. Chorismate + L-Glutamine <=> 4-Amino-4-deoxychorismate + L-Glutamate (R01716, EC 2.6.1.85). Catalysed by para-aminobenzoate synthetase component II: NYR30_10980; para-aminobenzoate synthetase component I: NYR30_01200.
  4-Amino-4-deoxychorismate => 4-Aminobenzoate. 4-Amino-4-deoxychorismate <=> 4-Aminobenzoate + Pyruvate (R05553, EC 4.1.3.38). Catalysed by 4-amino-4-deoxychorismate lyase: NYR30_01205.
  Phylloquinone => Phylloquinol. Phylloquinone + NADH + H+ <=> Phylloquinol + NAD+ (R03816, EC 1.6.5.2). Catalysed by NAD(P)H dehydrogenase (quinone): NYR30_06015.
  Heme => Heme O. Heme + H2O + trans,trans-Farnesyl diphosphate <=> Heme O + Diphosphate (R07411, EC 2.5.1.141). Catalysed by heme o synthase: cyoE (NYR30_02865).
  GTP => 7,8-Dihydroneopterin 3'-triphosphate. GTP + H2O <=> 7,8-Dihydroneopterin 3'-triphosphate + Formate (R00424, EC 3.5.4.16). Catalysed by GTP cyclohydrolase IA: folE.
  4-Methyl-5-(2-phosphooxyethyl)thiazole + 4-Amino-5-hydroxymethyl-2-methylpyrimidine diphosphate => Thiamin monophosphate. 4-Amino-5-hydroxymethyl-2-methylpyrimidine diphosphate + 4-Methyl-5-(2-phosphooxyethyl)thiazole <=> Diphosphate + Thiamin monophosphate (R03223, EC 2.5.1.3). Catalysed by thiamine-phosphate pyrophosphorylase: thiE.
  Menaquinone => Menaquinol. Menaquinone + H+ + NADH <=> Menaquinol + NAD+ (R02964, EC 1.6.5.2). Catalysed by NAD(P)H dehydrogenase (quinone): NYR30_06015.
  NAD+ => NADP+. ATP + NAD+ <=> ADP + NADP+ (R00104, EC 2.7.1.23). Catalysed by NAD+ kinase: NYR30_05945.
  Dihydrofolate <=> Folate. Dihydrofolate + NAD+ <=> Folate + NADH + H+ (R02235, EC 1.5.1.3). Catalysed by dihydrofolate reductase: folA.
  Folate => Tetrahydrofolate. Tetrahydrofolate + 2 NAD+ <=> Folate + 2 NADH + 2 H+ (R00937, EC 1.5.1.3). Catalysed by dihydrofolate reductase: folA.
  Tetrahydrofolate <=> THF-L-glutamate. ATP + Tetrahydrofolate + L-Glutamate <=> ADP + Orthophosphate + THF-L-glutamate (R00942, EC 6.3.2.17). Catalysed by dihydrofolate synthase / folylpolyglutamate synthase: folC.
  Folate => Tetrahydrofolate. Tetrahydrofolate + 2 NADP+ <=> Folate + 2 NADPH + 2 H+ (R00940, EC 1.5.1.3). Catalysed by dihydrofolate reductase: folA.
  Dihydrofolate <=> Folate. Dihydrofolate + NADP+ <=> Folate + NADPH + H+ (R02236, EC 1.5.1.3). Catalysed by dihydrofolate reductase: folA.
  Thiamine => 5-(2-Hydroxyethyl)-4-methylthiazole + 4-Amino-5-hydroxymethyl-2-methylpyrimidine. Thiamine + H2O <=> 4-Amino-5-hydroxymethyl-2-methylpyrimidine + 5-(2-Hydroxyethyl)-4-methylthiazole + H+ (R02133, EC 3.5.99.2). Catalysed by thiaminase (transcriptional activator TenA): tenA (NYR30_12585).
  4-Amino-5-hydroxymethyl-2-methylpyrimidine => 4-Amino-2-methyl-5-(phosphooxymethyl)pyrimidine. ATP + 4-Amino-5-hydroxymethyl-2-methylpyrimidine <=> ADP + 4-Amino-2-methyl-5-(phosphooxymethyl)pyrimidine (R03471, EC 2.7.1.49). Catalysed by hydroxymethylpyrimidine/phosphomethylpyrimidine kinase: thiD.
  Enzyme N6-(dihydrolipoyl)lysine <=> Enzyme N6-(lipoyl)lysine. Enzyme N6-(dihydrolipoyl)lysine + NAD+ <=> Enzyme N6-(lipoyl)lysine + NADH + H+ (R07618, EC 1.8.1.4). Catalysed by dihydrolipoyl dehydrogenase: lpdA (NYR30_03835).
  Pyridoxal <=> Pyridoxal phosphate. ATP + Pyridoxal <=> ADP + Pyridoxal phosphate (R00174, EC 2.7.1.35). Catalysed by pyridoxine kinase: pdxY (NYR30_03330).
  L-Methionine => S-Adenosyl-L-methionine. Orthophosphate + Diphosphate + S-Adenosyl-L-methionine <=> ATP + L-Methionine + H2O (R00177, EC 2.5.1.6). Catalysed by S-adenosylmethionine synthetase: metK (NYR30_08820).
  Pyridoxine <=> Pyridoxine phosphate. ATP + Pyridoxine <=> ADP + Pyridoxine phosphate (R01909, EC 2.7.1.35). Catalysed by pyridoxine kinase: pdxY.
  L-Cysteine => [Enzyme]-S-sulfanylcysteine. [Enzyme]-cysteine + L-Cysteine <=> [Enzyme]-S-sulfanylcysteine + L-Alanine (R07460, EC 2.8.1.7). Catalysed by cysteine desulfurase: NYR30_09910.
  7,8-Dihydrobiopterin => Tetrahydrobiopterin. Tetrahydrobiopterin + NADP+ <=> 7,8-Dihydrobiopterin + NADPH + H+ (R11765, EC 1.5.1.3). Catalysed by dihydrofolate reductase: folA.
  THF-polyglutamate <=> THF-polyglutamate. ATP + THF-polyglutamate(n) + L-Glutamate <=> ADP + Orthophosphate + THF-polyglutamate(n+1) (R04241, EC 6.3.2.17). Catalysed by dihydrofolate synthase / folylpolyglutamate synthase: folC.

## Modules complete in this genome
  Riboflavin biosynthesis, plants and bacteria, GTP => riboflavin/FMN/FAD (M00125)
  Tetrahydrofolate biosynthesis, GTP => THF (M00126)
  Adenine ribonucleotide biosynthesis, IMP => ADP,ATP (M00049)
  Pyrimidine ribonucleotide biosynthesis, UMP => UDP/UTP,CDP/CTP (M00052)
  Menaquinone biosynthesis, chorismate (+ polyprenyl-PP) => menaquinol (M00116)
  Coenzyme A biosynthesis, pantothenate => CoA (M00120)
  Heme biosynthesis, plants and bacteria, glutamate => heme (M00121)
  Biotin biosynthesis, pimeloyl-ACP/CoA => biotin (M00123)
  Pimeloyl-ACP biosynthesis, BioC-BioH pathway, malonyl-ACP => pimeloyl-ACP (M00572)
  Siroheme biosynthesis, glutamyl-tRNA => siroheme (M00846)
  Lipoic acid biosynthesis, plants and bacteria, octanoyl-ACP => dihydrolipoyl-E2/H (M00881)
  Molybdenum cofactor biosynthesis, GTP => molybdenum cofactor (M00880)
  Pyridoxal phosphate biosynthesis, R5P + glyceraldehyde-3P + glutamine => pyridoxal-P (M00916)
